EMBL GEMs Bacillus fordii DSM 16014 CIP 108821, a genome-scale metabolic model of Bacillus fordii DSM 16014 CIP 108821: subsystems with one or two reactions
The model file names no subsystems; reactions are grouped by the subsystem or pathway that their identifiers have in BiGG, VMH, KEGG or MetaCyc, so a group may be only a fragment of its pathway.

1. 2 succinyl 6 hydroxy 2 4 cyclohexadiene 1 carboxylate synthase, EC 2.2.1.9, 2.5.1.64, 4.1.1.71
   2-Oxoglutarate + H+ + Isochorismate -> 2-Succinyl-6-hydroxy-2,4-cyclohexadiene-1-carboxylate + CO2 + Pyruvate  (cytosol)
   Genes: WP_018707484.1
Subsystem: Ubiquinone and other terpenoid-quinone biosynthesis

1. 3-oxoadipyl-CoA thiolase, EC 2.3.1.174
   CoA + 3-Oxoadipyl-CoA -> Acetyl-CoA + Succinyl-CoA  (cytosol)
   Genes: WP_018706746.1 or WP_018708468.1
Subsystem: Benzoate degradation

1. Acetyl-CoA synthase (propionate), EC 6.2.1.17
   ATP + CoA + Propionate (n-C3:0) -> AMP + Propanoyl-CoA + Diphosphate  (cytosol)
   Genes: WP_018707355.1
2. Propionyl-CoA carboxylase, EC 6.4.1.3
   ATP + Bicarbonate + Propanoyl-CoA -> ADP + H+ + (S)-Methylmalonyl-CoA + Phosphate  (cytosol)
   Genes: WP_018705239.1 or WP_018708485.1
Subsystem: Propanoate metabolism

1. Acetoin dehydrogenase
   CoA + NAD+ + R Acetoin -> Acetaldehyde + Acetyl-CoA + H+ + NADH  (cytosol)
   Genes: WP_018707356.1 and WP_018707357.1 and WP_018707358.1
Subsystem: Alternate Carbon, Butanediol Metabolism

1. Phosphoribosylaminoimidazole carboxylase  ATP dependent
   5-amino-1-(5-phospho-D-ribosyl)imidazole + ATP + CO2 + H2O -> 5-amino-1-(5-phospho-D-ribosyl)imidazole-4-carboxylate + ADP + 2 H+ + Phosphate  (cytosol)
   Genes: WP_018708967.1 and WP_018708968.1
Subsystem: Purine metabolism (De novo)

1. D-alanine transaminase, EC 2.6.1.21
   2-Oxoglutarate + D-Alanine <-> D-Glutamate + Pyruvate  (cytosol)
   Genes: WP_018707396.1
Subsystem: Stickland Reaction

1. Aldehyde dehydrogenase  formaldehyde  NAD, EC 1.2.1.46
   Formaldehyde + H2O + NAD+ -> Formate + 2 H+ + NADH  (cytosol)
   Genes: WP_018704939.1 or WP_018708000.1
Subsystem: Redox Metabolism

1. Aldehyde dehydrogenase (indole-3-acetaldehyde, NAD), EC 1.2.1.3
   H2O + NAD+ + Indole 3 acetaldehyde -> 2 H+ + NADH + Indole 3 acetate  (cytosol)
   Genes: WP_018706629.1
2. Tryptophan transaminase, EC 2.6.1.27
   2-Oxoglutarate + L-Tryptophan <-> L-Glutamate + Indolepyruvate  (cytosol)
   Genes: WP_018705077.1 or WP_018707571.1 or WP_018707580.1 or WP_026319596.1
Subsystem: Tryptophan metabolism

1. Adenosine 5'-phosphosulfate reductase;, EC 1.8.4.10
   Adenosine 5'-phosphosulfate + Reduced thioredoxin -> AMP + 2 H+ + Sulfite + Oxidized thioredoxin  (cytosol)
   Genes: WP_018706605.1
2. Thiosulfate Reductase, EC 2.8.1.3
   2 Reduced glutathione + Thiosulfate <-> Oxidized glutathione + Hydrogen sulfide + Sulfite  (cytosol)
Subsystem: Sulfur metabolism

1. L-arginine transport via ABC system, EC 3.6.3.21
   ATP [cytosol] + H2O [cytosol] + L-Arginine [extracellular space] -> ADP [cytosol] + L-Arginine [cytosol] + H+ [cytosol] + Phosphate [cytosol]
   Genes: WP_018708775.1 and WP_018708777.1 and WP_051088679.1
Subsystem: ATP-driven transport

1. Betaine-aldehyde dehydrogenase, EC 1.2.1.8
   Betaine aldehyde + H2O + NAD+ -> Glycine betaine + 2 H+ + NADH  (cytosol)
   Genes: WP_018706583.1 or WP_026319882.1
2. Glycine-cleavage complex, EC 1.4.4.2
   Glycine + H+ + Lipoylprotein -> CO2 + S Aminomethyldihydrolipoylprotein  (cytosol)
   Genes: WP_018705950.1 and WP_026319705.1
Subsystem: Glycine, serine and threonine metabolism

1. Betaine-aldehyde dehydrogenase, EC 1.2.1.8
   Betaine aldehyde + H2O + NADP+ -> Glycine betaine + 2 H+ + NADPH  (cytosol)
   Genes: WP_018706583.1 or WP_026319882.1
Subsystem: Alternate Carbon and Nitrogen source, Amines and Polyamines Metabolism

1. Benzaldehyde dehydrogenase, EC 1.2.1.29
   H2O + NAD+ + Benzaldehyde -> 2 H+ + NADH + Benzoate  (cytosol)
   Genes: WP_018706674.1
2. VNDH 2, EC 1.2.1.64
   H2O + NAD+ + 4-Hydroxybenzaldehyde -> 4-Hydroxybenzoate + 2 H+ + NADH  (cytosol)
   Genes: WP_018706674.1
Subsystem: Aromatic Compound degradation

1. Catechol 2 3 dioxygenase, EC 1.13.11.2
   O2 + Catechol -> 2-Hydroxymuconate semialdehyde  (cytosol)
   Genes: WP_018706967.1
2. 2 hydroxymuconic semi aldehyde, EC 3.7.1.9
   H2O + 2-Hydroxymuconate semialdehyde -> Formate + 2 H+ + 2-Oxopent-4-enoate  (cytosol)
   Genes: WP_051088702.1
Subsystem: Aromatic Compounds Degradation, Toluene Pathway

1. Choline dehydrogenase, EC 1.1.1.1
   Choline + NAD+ -> Betaine aldehyde + H+ + NADH  (cytosol)
   Genes: WP_018707722.1
2. D amino acid oxidase, EC 1.4.3.3
   D-Alanine + H2O + O2 -> Hydrogen peroxide + Ammonium + Pyruvate  (cytosol)
   Genes: WP_018706942.1
Subsystem: Other Amino Acid Metabolism

1. Choline dehydrogenase  FAD dependent, EC 1.1.99.1
   Choline + FAD -> Betaine aldehyde + FADH2  (cytosol)
   Genes: WP_018707722.1
Subsystem: Other function

1. DCMP deaminase, EC 3.5.4.12
   DCMP + H+ + H2O <-> DUMP + Ammonium  (cytosol)
   Genes: WP_018705865.1
2. Pyrimidine-nucleoside phosphorylase (cytosine), EC 2.4.2.2
   Cytosine + Alpha-D-Ribose 1-phosphate -> Cytidine + Phosphate  (cytosol)
   Genes: WP_018706450.1
Subsystem: Pyrimidine metabolism

1. Dihydroneopterin aldolase
   Dihydroneopterin -> Glycolaldehyde + 2 Amino 4 hydroxy 6 hydroxymethyl 7 8 dihydropteridine  (cytosol)
   Genes: WP_018708523.1
2. Dihydropteroate synthase
   4-Aminobenzoate + 2 Amino 4 hydroxy 6 hydroxymethyl 7 8 dihydropteridine -> Dihydropteroate + H2O  (cytosol)
   Genes: WP_018708524.1
Subsystem: Folate biosynthesis

1. DHORD3, EC 1.3.3.1
   (S)-Dihydroorotate + Menaquinone 6 <-> Orotate + Menaquinol 6  (cytosol)
   Genes: WP_026319658.1
Subsystem: UTP/CTP de novo Synthesis

1. GTP cyclohydrolase II
   GTP + 3 H2O -> Formate + 2 H+ + Diphosphate + 2 5 Diamino 6 hydroxy 4 5 phosphoribosylamino pyrimidine  (cytosol)
   Genes: WP_018705510.1
2. Diaminohydroxyphosphoribosylaminopyrimidine deaminase
   H+ + H2O + 2 5 Diamino 6 hydroxy 4 5 phosphoribosylamino pyrimidine -> 5-Amino-6-(5'-phosphoribosylamino)uracil + Ammonium  (cytosol)
   Genes: WP_018705512.1
Subsystem: Riboflavin metabolism

1. D Fructose 1 phosphate D glyceraldehyde 3 phosphate lyase, EC 4.1.2.13
   D-Fructose 1-phosphate <-> Dihydroxyacetone phosphate + D-Glyceraldehyde  (cytosol)
   Genes: WP_018706543.1 or WP_018708410.1
2. D sorbitol dehydrogenase  D fructose producing, EC 1.1.1.15
   NAD+ + D-Sorbitol -> D-Fructose + H+ + NADH  (cytosol)
   Genes: WP_018706672.1 or WP_018707026.1
Subsystem: Fructose and mannose metabolism

1. Formate dehydrogenase, EC 1.2.1.2
   Formate + NAD+ -> CO2 + NADH  (cytosol)
   Genes: WP_018705310.1 and WP_018706075.1
Subsystem: Methane metabolism

1. FRDO, EC 1.18.1.2
   NADP+ + Reduced ferredoxin <-> H+ + NADPH + Oxidized ferredoxin  (cytosol)
Subsystem: Respiratory chain

1. Glycine cleavage complex, EC 2.1.2.10
   5,6,7,8-Tetrahydrofolate + S Aminomethyldihydrolipoylprotein -> 5,10-Methylenetetrahydrofolate + Ammonium + Dihydrolipolprotein  (cytosol)
   Genes: WP_018705948.1 or (WP_018705948.1 and WP_018707706.1)
Subsystem: One carbon pool by folate

1. Beta-glucuronidase (tryptophanyl)
   H2O + Tryptophanyl-beta-D-glucuronide -> D-Glucuronate + H+ + L-Tryptophan  (cytosol)
2. Glucuronosyltransferase (tryptophanyl)
   L-Tryptophan + UDP-D-glucuronate <-> UDP + Tryptophanyl-beta-D-glucuronide  (cytosol)
Subsystem: Galactose metabolism

1. D-glucarate transport via proton symport, reversible
   D-Glucarate [extracellular space] + H+ [extracellular space] <-> D-Glucarate [cytosol] + H+ [cytosol]
   Genes: WP_018706488.1
2. 3-phenylpropionate transport via proton symport, reversible
   H+ [extracellular space] + Phenylpropanoate [extracellular space] <-> H+ [cytosol] + Phenylpropanoate [cytosol]
Subsystem: Putative Transporters

1. Glutathione peridoxase, EC 1.11.1.9
   2 Reduced glutathione + Hydrogen peroxide -> Oxidized glutathione + 2 H2O  (cytosol)
   Genes: WP_018708694.1
Subsystem: Glutathione metabolism

1. 2-hydroxyhepta-2,4-diene-1,7-dioate isomerase
   2-Hydroxyhepta-2-4-dienedioate <-> 2-Oxohept-3-ene-1,7-dioate  (cytosol)
   Genes: WP_018706964.1 or WP_018706965.1
2. 2-oxo-hept-3-ene-1,7-dioate hydratase, EC 4.2.1.-
   H2O + 2-Oxohept-3-ene-1,7-dioate -> 2,4-Dihydroxyhept-2-enedioate  (cytosol)
   Genes: WP_018706475.1
Subsystem: Tyrosine metabolism

1. Isocitrate dehydrogenase (NAD), EC 1.1.1.41
   Isocitrate + NAD+ <-> 2-Oxoglutarate + CO2 + NADH  (cytosol)
   Genes: WP_018706632.1
Subsystem: Citrate cycle (TCA cycle)

1. B-ketoacyl synthetase (palmitate, n-C16:0), EC 2.3.1.85
   Acetyl-CoA + 20 H+ + 7 Malonyl-CoA + 14 NADPH -> 7 CO2 + 8 CoA + 6 H2O + Hexadecanoate (n-C16:0) + 14 NADP+  (cytosol)
   Genes: WP_018705172.1 and WP_018705173.1 and WP_018705426.1 and WP_018706252.1 and WP_026319675.1 and WP_026319779.1
Subsystem: Fatty acid elongation

1. Potassium transport out via proton antiport
   Potassium [cytosol] + H+ [extracellular space] -> H+ [cytosol] + Potassium [extracellular space]
   Genes: WP_018707643.1 or WP_018707644.1 or WP_018707645.1 or WP_018707647.1 or WP_018707648.1 or WP_033370023.1
Subsystem: Channel-type facilitator

1. Mehler reaction, EC 1.6.3.2
   H+ + NADPH + 0.5 O2 -> H2O + NADP+  (cytosol)
   Genes: WP_018706587.1
Subsystem: Photosynthesis

1. Myo Inositol 1 phosphate synthase, EC 5.5.1.4
   D-Glucose 6-phosphate -> 1D-myo-Inositol 1-phosphate  (cytosol)
   Genes: WP_018707518.1
Subsystem: Inositol phosphate metabolism

1. Methylmalonate-semialdehyde dehydrogenase (propanol), EC 1.2.1.87
   CoA + NAD+ + Propanal <-> H+ + NADH + Propanoyl-CoA  (cytosol)
   Genes: WP_018709039.1
Subsystem: 1 2 Propanediol Catabolism

1. Methylmalonate-semialdehyde dehydrogenase (malonic semialdehyde), EC 1.2.1.27
   CoA + Malonate semialdehyde + NAD+ -> Acetyl-CoA + CO2 + NADH  (cytosol)
   Genes: WP_018709039.1
Subsystem: Inositol Metabolism

1. NAPRTase, EC 2.4.2.11
   H+ + Nicotinate + 5-Phospho-alpha-D-ribose 1-diphosphate -> Nicotinate D-ribonucleotide + Diphosphate  (cytosol)
   Genes: WP_018708070.1
Subsystem: Nicotinate and nicotinamide metabolism

1. Nicotinamide ribonucleotide phosphohydrolase, EC 3.1.3.5
   H2O + NMN -> Phosphate + N Ribosylnicotinamide C11H15N2O5  (cytosol)
   Genes: WP_018707679.1
2. Purine nucleoside phosphorylase, EC 2.4.2.1
   Phosphate + N Ribosylnicotinamide C11H15N2O5 <-> H+ + Nicotinamide + Alpha-D-Ribose 1-phosphate  (cytosol)
   Genes: WP_018707249.1
Subsystem: NAD Metabolism

1. Nucleoside-triphosphatase (ATP), EC 3.6.4.9
   ATP + H2O -> ADP + H+ + Phosphate  (cytosol)
   Genes: WP_018704844.1 or WP_018705184.1 or WP_018705877.1 or WP_018708312.1
2. ATP maintenance requirement, EC 3.6.1.15, 3.6.1.3, 3.6.1.5
   ATP + H2O -> ADP + H+ + Phosphate  (cytosol)
   Genes: none (spontaneous)
Subsystem: Biomass and maintenance functions

1. Pyridoxine oxidase, EC 1.4.3.5
   O2 + Pyridoxine -> Hydrogen peroxide + Pyridoxal  (cytosol)
   Genes: WP_018706211.1
Subsystem: Vitamin B6 metabolism

1. Pyridoxal oxidase, EC 1.4.3.5
   2 Hydrogen peroxide + Pyridoxamine -> 2 H2O + Ammonium + 0.5 O2 + Pyridoxal  (cytosol)
   Genes: WP_018706211.1
Subsystem: Pyridoxine Metabolism

1. Sulfate adenylyltransferase, EC 2.7.7.4
   ATP + H+ + Sulfate -> Adenosine 5'-phosphosulfate + Diphosphate  (cytosol)
   Genes: WP_018704840.1 or WP_018706606.1
Subsystem: Nucleotides

1. D sorbitol transport in via proton symport
   H+ [extracellular space] + D-Sorbitol [extracellular space] -> H+ [cytosol] + D-Sorbitol [cytosol]
Subsystem: Secondary transporters

1. Serine-pyruvate aminotransferase, EC 2.6.1.51
   Pyruvate + L-Serine <-> L-Alanine + Hydroxypyruvate  (cytosol)
   Genes: WP_018706134.1
Subsystem: Alanine, aspartate and glutamate metabolism

1. Succinyl-coA reductase (NADPH), EC 1.2.1.76
   H+ + NADPH + Succinyl-CoA <-> CoA + NADP+ + Succinic semialdehyde  (cytosol)
   Genes: WP_018707586.1
Subsystem: Oxidoreduction of electron transfer metabolites

1. Succinate transport via ABC system
   ATP [cytosol] + H2O [cytosol] + Succinate [extracellular space] -> ADP [cytosol] + H+ [cytosol] + Phosphate [cytosol] + Succinate [cytosol]
   Genes: WP_083934566.1
Subsystem: SUCC transport

1. Hydrogen peroxide reductase (thioredoxin), EC 1.11.1.16
   Hydrogen peroxide + Reduced thioredoxin -> 2 H2O + Oxidized thioredoxin  (cytosol)
   Genes: WP_018705532.1 and WP_018706259.1
Subsystem: Cofactor and Prosthetic Group Metabolism

1. Thiaminase, EC 3.5.99.2
   H2O + Thiamin -> 4-Amino-5-hydroxymethyl-2-methylpyrimidine + 4-Methyl-5-(2-hydroxyethyl)-thiazole + H+  (cytosol)
   Genes: WP_018707283.1
Subsystem: Thiamine metabolism

1. UDP-N-acetyl-D-glucosamine 2-epimerase (Hydrolysis), EC 5.1.3.7
   H2O + UDP-N-acetyl-D-glucosamine -> N-Acetyl-D-mannosamine + H+ + UDP  (cytosol)
   Genes: WP_018708429.1
Subsystem: Aminosugar metabolism